# 1-Acyl-sn-glycero-3-phosphoglycerol (N-C14:0) metabolism (SMP0693701)

Organism: Fusobacterium periodonticum 1_1_41FAA
Category: Metabolite Pathway / Metabolic
Propagated by homology from SMP0653495

## Summary
The metabolism of 1-Acyl-sn-glycero-3-phosphoethanolamine compounds represents a tightly coordinated sequence of biosynthetic and degradative processes that connect lipid metabolism with central carbon pathways such as glycolysis. The pathway typically begins with the formation of glycerol 3-phosphate, generated through the NADPH-dependent reduction of dihydroxyacetone phosphate (DHAP) by glycerol-3-phosphate dehydrogenase, linking the lipid pathway to glycolytic intermediates. This glycerol 3-phosphate then serves as a foundational scaffold for phospholipid biosynthesis. In the first acylation step, glycerol-3-phosphate acyltransferase transfers an acyl group from a corresponding acyl-CoA (such as lauroyl-, myristoyl-, or palmitoyl-CoA) to the sn-1 position, producing a lysophosphatidic acid (LysoPA) species. A second acyl chain, typically unsaturated, is added at the sn-2 position by 1-acylglycerol-3-phosphate O-acyltransferase, forming a fully acylated phosphatidic acid (PA). This PA is then activated by CDP-diglyceride synthetase using cytidine triphosphate (CTP) to yield CDP-diacylglycerol (CDP-DG), a key intermediate in the biosynthesis of phospholipids. Through the action of phosphatidylserine synthase, L-serine is incorporated to form phosphatidylserine (PS), which is subsequently decarboxylated by phosphatidylserine decarboxylase to produce phosphatidylethanolamine (PE). This PE can then undergo N-acylation of its ethanolamine headgroup, catalyzed by phospholipase A1, which transfers an additional acyl group (often saturated) from an acyl-CoA to form 1-Acyl-sn-glycero-3-phosphoethanolamine (N-acyl-PE). At this point, the N-acyl-PE molecule may function as a membrane-associated signaling or structural lipid. However, it can also be routed back into central metabolism. Glycerophosphoryl diester phosphodiesterase hydrolyzes the compound to yield 1-acyl-sn-glycerol 3-phosphate, ethanolamine, and a proton. The liberated ethanolamine is further catabolized by ethanolamine ammonia-lyase, which converts it into acetaldehyde and ammonia. Acetaldehyde is then oxidized by acetaldehyde dehydrogenase in the presence of NAD⁺ and Coenzyme A to form acetyl-CoA, a core metabolic intermediate that feeds directly into the TCA cycle or glycolysis via the acetyl-CoA.